model_Bpertussis_diamond_auto (BioSystemsUM/merlinv4_paper): Pantothenate and CoA biosynthesis
Organism: an organism or community that the file does not name
14 reactions and 20 genes.

1. L-Valine + 2-Oxoglutarate <=> 3-Methyl-2-oxobutanoic acid + L-Glutamate (R01214__in), EC 2.6.1.42, 2.6.1.6
   2-Oxoglutarate + L-Valine <-> L-Glutamate + 3-Methyl-2-oxobutanoic acid  (inside)
   Genes: BP3398
   KEGG R01214

2. (R)-2,3-Dihydroxy-3-methylbutanoate <=> 3-Methyl-2-oxobutanoic acid + H2O (R04441__in), EC 4.2.1.9
   (R)-2,3-Dihydroxy-3-methylbutanoate <-> H2O + 3-Methyl-2-oxobutanoic acid  (inside)
   Genes: BP0289 or BP3043
   KEGG R04441

3. 5,10-Methylenetetrahydrofolate + 3-Methyl-2-oxobutanoic acid + H2O <=> Tetrahydrofolate + 2-Dehydropantoate (R01226__in), EC 2.1.2.11
   H2O + 3-Methyl-2-oxobutanoic acid + 5,10-Methylenetetrahydrofolate <-> 2-Dehydropantoate + Tetrahydrofolate  (inside)
   Genes: BP2850
   KEGG R01226

4. 3-Aminopropanal + NAD+ + H2O <=> beta-Alanine + NADH + H+ (R00904__in), EC 1.2.1.19, 1.2.1.5, 1.2.1.3
   H2O + 3-Aminopropanal + NAD+ <-> H+ + beta-Alanine + NADH  (inside)
   Genes: BP2303 or BP2157 or BP0465
   KEGG R00904

5. L-Aspartate <=> beta-Alanine + CO2 (R00489__in), EC 4.1.1.15, 4.1.1.11
   L-Aspartate <-> beta-Alanine + CO2  (inside)
   Genes: BP1816
   KEGG R00489

6. ATP + (R)-Pantoate + beta-Alanine <=> AMP + Diphosphate + Pantothenate (R02473__in), EC 6.3.2.1
   ATP + (R)-Pantoate + beta-Alanine <-> Diphosphate + AMP + Pantothenate  (inside)
   Genes: BP3821
   KEGG R02473

7. ATP + Pantothenate <=> ADP + D-4'-Phosphopantothenate (R03018__in), EC 2.7.1.33
   Pantothenate + ATP <-> ADP + D-4'-Phosphopantothenate  (inside)
   Genes: BP0097
   KEGG R03018

8. (R)-2,3-Dihydroxy-3-methylbutanoate + NADP+ <=> (S)-2-Acetolactate + NADPH + H+ (R04439__in), EC 1.1.1.86, 1.1.1.383
   NADP+ + (R)-2,3-Dihydroxy-3-methylbutanoate <-> H+ + NADPH + (S)-2-Acetolactate  (inside)
   Genes: BP0791
   KEGG R04439

9. (S)-2-Acetolactate + CO2 <=> 2 Pyruvate (R00226__in), EC 2.2.1.6
   (S)-2-Acetolactate + CO2 <-> 2 Pyruvate  (inside)
   Genes: BP0467 or BP1860 or BP0773 or BP0790 or BP0860 or BP0789
   KEGG R00226

10. ATP + N-((R)-Pantothenoyl)-L-cysteine <=> ADP + (R)-4'-Phosphopantothenoyl-L-cysteine (R04391__in), EC 2.7.1.33
   ATP + N-((R)-Pantothenoyl)-L-cysteine <-> (R)-4'-Phosphopantothenoyl-L-cysteine + ADP  (inside)
   Genes: BP0097
   KEGG R04391

11. ATP + Pantetheine <=> ADP + Pantetheine 4'-phosphate (R02971__in), EC 2.7.1.34, 2.7.1.33
   ATP + Pantetheine <-> Pantetheine 4'-phosphate + ADP  (inside)
   Genes: BP0097
   KEGG R02971

12. ATP + Pantetheine 4'-phosphate <=> Diphosphate + Dephospho-CoA (R03035__in), EC 2.7.7.3
   Pantetheine 4'-phosphate + ATP <-> Diphosphate + Dephospho-CoA  (inside)
   Genes: BP3471
   KEGG R03035

13. ATP + Dephospho-CoA <=> ADP + CoA (R00130__in), EC 2.7.1.24
   ATP + Dephospho-CoA <-> ADP + CoA  (inside)
   Genes: BP3817
   KEGG R00130

14. Dephospho-CoA + H2O <=> Pantetheine 4'-phosphate + AMP (R03036__in), EC 3.6.1.9
   H2O + Dephospho-CoA <-> Pantetheine 4'-phosphate + AMP  (inside)
   Genes: BP2314
   KEGG R03036